Propanoate metabolism in Escherichia coli
Subsystem of Escherichia_coli_str__K-12_substr__MG1655_SEED_model (Waschina/gapseqEval), a genome-scale metabolic model of Escherichia coli. It holds 15 reactions and 20 genes.
The model file names no subsystems; reactions are grouped by the subsystem or pathway that their identifiers have in BiGG, VMH, KEGG or MetaCyc, so a group may be only a fragment of its pathway.

1. S methylmalonyl CoA carboxy lyase propanoyl CoA forming (rxn00672_c0), EC 4.1.1.41, 4.1.1.94, 7.2.4.3
   H+ + D-methylmalonyl-CoA → CO2 + Propionyl-CoA  (cytosol_0)
   Genes: fig|511145.696.peg.830

2. (S)-2-Methyl-3-oxopropanoyl-CoA:pyruvate carboxyltransferase (rxn00678_c0), EC 2.1.3.1
   Pyruvate + D-methylmalonyl-CoA ⇌ Oxaloacetate + Propionyl-CoA  (cytosol_0)
   Genes: fig|511145.696.peg.4111

3. Malonyl CoA pyruvate carboxytransferase (rxn00258_c0), EC 2.1.3.1
   Pyruvate + Malonyl-CoA ⇌ Acetyl-CoA + Oxaloacetate  (cytosol_0)
   Genes: fig|511145.696.peg.4111

4. propanoyl CoA oxaloacetate C propanoyltransferase thioester hydrolysing 1 carboxyethyl forming (rxn00679_c0), EC 2.3.3.5, 4.1.3.31
   H2O + Oxaloacetate + Propionyl-CoA → CoA + H+ + 2-Methylcitrate  (cytosol_0)
   Genes: fig|511145.696.peg.3577 or fig|511145.696.peg.4357

5. 2-Hydroxybutane-1,2,3-tricarboxylate hydro-lyase (rxn03060_c0), EC 4.2.1.79
   2-Methylcitrate ⇌ H2O + cis-2-Methylaconitate  (cytosol_0)
   Genes: fig|511145.696.peg.3576

6. (2S,3R)-3-Hydroxybutane-1,2,3-tricarboxylate hydro-lyase (rxn03061_c0), EC 4.2.1.99
   Methylisocitrate ⇌ H2O + cis-2-Methylaconitate  (cytosol_0)
   Genes: fig|511145.696.peg.2586 or fig|511145.696.peg.3803

7. propanoyl CoA formate C propanoyltransferase (rxn04794_c0), EC 2.3.1.-, 2.3.1.54
   CoA + 2-Oxobutyrate ⇌ Formate + Propionyl-CoA  (cytosol_0)
   Genes: (fig|511145.696.peg.627 or fig|511145.696.peg.3072 or fig|511145.696.peg.2989 or fig|511145.696.peg.4415) or fig|511145.696.peg.627

8. propanoyl CoA phosphate propanoyltransferase (rxn00670_c0), EC 2.3.1.-, 2.3.1.222, 2.3.1.8
   Phosphate + Propionyl-CoA ⇌ CoA + Propionyl phosphate  (cytosol_0)
   Genes: fig|511145.696.peg.1478

9. ATP propanoate phosphotransferase (rxn00985_c0), EC 2.7.2.1, 2.7.2.15
   ATP + Propionate ⇌ ADP + Propionyl phosphate  (cytosol_0)
   Genes: (fig|511145.696.peg.626 or fig|511145.696.peg.1479) or fig|511145.696.peg.626 or fig|511145.696.peg.626

10. Propanoate:CoA ligase (ADP-forming) (rxn00669_c0), EC 6.2.1.13
   ATP + CoA + Propionate ⇌ ADP + Phosphate + Propionyl-CoA  (cytosol_0)
   Genes: unknown gene and fig|511145.696.peg.3575

11. 2S 3R 3 hydroxybutane 1 2 3 tricarboxylate pyruvate lyase succinate forming (rxn00289_c0), EC 4.1.3.30
   Methylisocitrate ⇌ Pyruvate + Succinate  (cytosol_0)
   Genes: fig|511145.696.peg.3578

12. 3 oxopropanoate NADP plus oxidoreductase CoA malonylating (rxn00532_c0), EC 1.2.1.-, 1.2.1.18, 1.2.1.75
   NADP + CoA + 3-Oxopropanoate ⇌ NADPH + H+ + Malonyl-CoA  (cytosol_0)
   Genes: fig|511145.696.peg.302

13. glycerone phosphate phosphate lyase methylglyoxal forming (rxn00748_c0), EC 4.2.3.3
   Glycerone-phosphate → Phosphate + 2-Oxopropanal  (cytosol_0)
   Genes: fig|511145.696.peg.2927

14. Propane-1,2-diol:NAD+ oxidoreductase (rxn01615_c0), EC 1.1.1.77
   NAD + 1,2-Propanediol ⇌ NADH + H+ + L-Lactaldehyde  (cytosol_0)
   Genes: fig|511145.696.peg.954 or fig|511145.696.peg.954

15. 2-Hydroxybutyrate:NAD+ oxidoreductase (rxn00741_c0), EC 1.1.1.27
   NAD + 2-Hydroxybutyrate ⇌ NADH + H+ + 2-Oxobutyrate  (cytosol_0)
   Genes: fig|511145.696.peg.103

Genes: fig|511145.696.peg.4111, fig|511145.696.peg.3577, fig|511145.696.peg.4357, fig|511145.696.peg.830, fig|511145.696.peg.3578, fig|511145.696.peg.627, fig|511145.696.peg.3072, fig|511145.696.peg.2989, fig|511145.696.peg.4415, fig|511145.696.peg.302, fig|511145.696.peg.2927, fig|511145.696.peg.1478, fig|511145.696.peg.3575, fig|511145.696.peg.954, fig|511145.696.peg.3576, fig|511145.696.peg.626, fig|511145.696.peg.1479, fig|511145.696.peg.2586, fig|511145.696.peg.3803, fig|511145.696.peg.103